One subsystem of AGORA2 Escherichia coli 07798, a genome-scale metabolic model of Escherichia coli 07798, version 2.01: 18 reactions and 10 genes.

reaction | equation | compartment | EC | gene rule | PMID
Hydrolysis of L-alanyl-L-aspartate | L-alanyl-L-aspartate + Water <=> L-alanine + L-aspartate | cytosol | 3.4.11.23 | (BE42_RS21495 or WP_001018194.1) or BE42_RS00540 or BE42_RS09530 or BE42_RS17375 or BE42_RS20925 or BE42_RS18175 or (WP_000133528.1 or BE42_RS08930) or (BE42_RS22610 or BE42_RS18175) | -
Hydrolysis of L-alanyl-L-glutamine | L-alanyl-L-glutamine + Water <=> L-alanine + L-glutamine | cytosol | 3.4.11.23 | (WP_001018194.1 or BE42_RS21495) or BE42_RS00540 or BE42_RS09530 or BE42_RS17375 or BE42_RS20925 or BE42_RS18175 or (BE42_RS08930 or WP_000133528.1) or (BE42_RS22610 or BE42_RS18175) | -
Hydrolysis of L-alanyl-L-glutamate | L-alanyl-L-glutamate + Water <=> L-alanine + L-glutamate | cytosol | 3.4.11.23 | (WP_001018194.1 or BE42_RS21495) or BE42_RS00540 or BE42_RS09530 or BE42_RS17375 or BE42_RS20925 or BE42_RS18175 or (BE42_RS08930 or WP_000133528.1) or (BE42_RS18175 or BE42_RS22610) | -
Hydrolysis of L-alanylglycine | L-alanylglycine + Water <=> L-alanine + Glycine | cytosol | 3.4.11.23 | (BE42_RS21495 or WP_001018194.1) or BE42_RS00540 or BE42_RS09530 or BE42_RS17375 or BE42_RS20925 or BE42_RS18175 or (WP_000133528.1 or BE42_RS08930) or (BE42_RS18175 or BE42_RS22610) | -
Hydrolysis of L-alanyl-L-histidine | L-alanyl-L-histidine + Water <=> L-alanine + L-histidine | cytosol | 3.4.11.23 | (WP_001018194.1 or BE42_RS21495) or BE42_RS00540 or BE42_RS09530 or BE42_RS17375 or BE42_RS20925 or BE42_RS18175 or (WP_000133528.1 or BE42_RS08930) or (BE42_RS22610 or BE42_RS18175) | -
Hydrolysis of L-alanyl-L-leucine | L-alanyl-L-leucine + Water <=> L-alanine + L-leucine | cytosol | 3.4.11.23 | (WP_001018194.1 or BE42_RS21495) or BE42_RS00540 or BE42_RS09530 or BE42_RS17375 or BE42_RS20925 or BE42_RS18175 or (WP_000133528.1 or BE42_RS08930) or (BE42_RS18175 or BE42_RS22610) | -
Hydrolysis of L-alanyl-L-threonine | L-alanyl-L-threonine + Water <=> L-alanine + L-threonine | cytosol | 3.4.11.23 | (BE42_RS21495 or WP_001018194.1) or BE42_RS00540 or BE42_RS09530 or BE42_RS17375 or BE42_RS20925 or BE42_RS18175 or (WP_000133528.1 or BE42_RS08930) or (BE42_RS18175 or BE42_RS22610) | -
Hydrolysis of L-methionyl-L-alanine | Water + L-methionyl-L-alanine <=> L-alanine + L-methionine | cytosol | 3.4.11.23 | (BE42_RS21495 or WP_001018194.1) or BE42_RS00540 or BE42_RS09530 or BE42_RS17375 or BE42_RS20925 or BE42_RS18175 or (WP_000133528.1 or BE42_RS08930) or (BE42_RS18175 or BE42_RS22610) | -
Hydrolysis of Glycyl-L-methionine | Glycyl-L-methionine + Water <=> Glycine + L-methionine | cytosol | 3.4.11.23 | (BE42_RS21495 or WP_001018194.1) or BE42_RS00540 or BE42_RS09530 or BE42_RS17375 or BE42_RS20925 or BE42_RS18175 or (BE42_RS08930 or WP_000133528.1) or (BE42_RS22610 or BE42_RS18175) | -
Hydrolysis of Glycyl-L-asparagine | Glycyl-L-asparagine + Water <=> L-asparagine + Glycine | cytosol | 3.4.11.23 | (BE42_RS21495 or WP_001018194.1) or BE42_RS00540 or BE42_RS09530 or BE42_RS17375 or BE42_RS20925 or BE42_RS18175 or (BE42_RS08930 or WP_000133528.1) or (BE42_RS18175 or BE42_RS22610) | -
Hydrolysis of Glycyl-L-aspartate | Glycyl-L-aspartate + Water <=> L-aspartate + Glycine | cytosol | 3.4.11.23 | (WP_001018194.1 or BE42_RS21495) or BE42_RS00540 or BE42_RS09530 or BE42_RS17375 or BE42_RS20925 or BE42_RS18175 or (BE42_RS08930 or WP_000133528.1) or (BE42_RS18175 or BE42_RS22610) | -
Hydrolysis of Glycyl-L-glutamine | Glycyl-L-glutamine + Water <=> L-glutamine + Glycine | cytosol | 3.4.11.23 | (BE42_RS21495 or WP_001018194.1) or BE42_RS00540 or BE42_RS09530 or BE42_RS17375 or BE42_RS20925 or BE42_RS18175 or (BE42_RS08930 or WP_000133528.1) or (BE42_RS22610 or BE42_RS18175) | -
Hydrolysis of Glycyl-L-glutamate | Glycyl-L-glutamate + Water <=> L-glutamate + Glycine | cytosol | 3.4.11.23 | (WP_001018194.1 or BE42_RS21495) or BE42_RS00540 or BE42_RS09530 or BE42_RS17375 or BE42_RS20925 or BE42_RS18175 or (WP_000133528.1 or BE42_RS08930) or (BE42_RS22610 or BE42_RS18175) | -
Hydrolysis of Glycylleucine | Glycylleucine + Water <=> Glycine + L-leucine | cytosol | 3.4.11.2 | (WP_001018194.1 or BE42_RS21495) or BE42_RS00540 or BE42_RS09530 or BE42_RS17375 or BE42_RS20925 or BE42_RS18175 or (WP_000133528.1 or BE42_RS08930) or (BE42_RS22610 or BE42_RS18175) | -
Hydrolysis of Glycylphenylalanine | Glycylphenylalanine + Water <=> Glycine + L-phenylalanine | cytosol | 3.4.11.2 | (BE42_RS21495 or WP_001018194.1) or BE42_RS00540 or BE42_RS09530 or BE42_RS17375 or BE42_RS20925 or BE42_RS18175 or (BE42_RS08930 or WP_000133528.1) or (BE42_RS22610 or BE42_RS18175) | -
Hydrolysis of Prolylglycine | Glycylproline + Water <=> Glycine + L-proline | cytosol | 3.4.13.18 | (BE42_RS21495 or WP_001018194.1) or BE42_RS00540 or BE42_RS09530 or BE42_RS17375 or BE42_RS20925 or BE42_RS18175 or (BE42_RS08930 or WP_000133528.1) or (BE42_RS22610 or BE42_RS18175) | -
Hydrolysis of Glycyl-L-tyrosine | Glycyl-L-tyrosine + Water <=> Glycine + L-tyrosine | cytosol | 3.4.11.23 | (WP_001018194.1 or BE42_RS21495) or BE42_RS00540 or BE42_RS09530 or BE42_RS17375 or BE42_RS20925 or BE42_RS18175 or (BE42_RS08930 or WP_000133528.1) or (BE42_RS22610 or BE42_RS18175) | -
Gly-Cys aminopeptidase | Gly-Cys + Water => L-cysteine + Glycine | cytosol | - | (BE42_RS21495 or WP_001018194.1) or BE42_RS00540 or BE42_RS09530 or BE42_RS17375 or BE42_RS20925 or BE42_RS18175 or (BE42_RS08930 or WP_000133528.1) or (BE42_RS22610 or BE42_RS18175) | -

Genes: BE42_RS21495, WP_001018194.1, BE42_RS00540, BE42_RS09530, BE42_RS17375, BE42_RS20925, BE42_RS18175, WP_000133528.1, BE42_RS08930, BE42_RS22610

Subsystem: Peptide metabolism